# Cardiolipin Biosynthesis CL(i-12:0/18:2(9Z,11Z)/19:0/i-20:0) (SMP0242092)

Organism: Homo sapiens
Category: Metabolite Pathway / Metabolic

## Summary
Cardiolipin (CL) is an important component of the inner mitochondrial membrane where it constitutes about 20% of the total lipid composition. It is essential for the optimal function of numerous enzymes that are involved in mitochondrial energy metabolism (Wikipedia). Cardiolipin biosynthesis occurs mainly in the mitochondria, but there also exists an alternative synthesis route for CDP-diacylglycerol that takes place in the endoplasmic reticulum. This second route may supplement this pathway. All membrane-localized enzymes are coloured dark green in the image. First, dihydroxyacetone phosphate (or glycerone phosphate) from glycolysis is used by the cytosolic enzyme glycerol-3-phosphate dehydrogenase [NAD(+)] to synthesize sn-glycerol 3-phosphate. Second, the mitochondrial outer membrane enzyme glycerol-3-phosphate acyltransferase esterifies an acyl-group to the sn-1 position of sn-glycerol 3-phosphate to form 1-acyl-sn-glycerol 3-phosphate (lysophosphatidic acid or LPA). Third, the enzyme 1-acyl-sn-glycerol-3-phosphate acyltransferase converts LPA into phosphatidic acid (PA or 1,2-diacyl-sn-glycerol 3-phosphate) by esterifying an acyl-group to the sn-2 position of the glycerol backbone. PA is then transferred to the inner mitochondrial membrane to continue cardiolipin synthesis. Fourth, magnesium-dependent phosphatidate cytidylyltransferase catalyzes the conversion of PA into CDP-diacylglycerol. Fifth, CDP-diacylglycerol--glycerol-3-phosphate 3-phosphatidyltransferase synthesizes phosphatidylglycerophosphate (PGP). Sixth, phosphatidylglycerophosphatase and protein-tyrosine phosphatase dephosphorylates PGP to form phosphatidylglycerol (PG). Last, cardiolipin synthase catalyzes the synthesis of cardiolipin by transferring a phosphatidyl group from a second CDP-diacylglycerol to PG. It requires a divalent metal cation cofactor.

## Proteins
Glycerol-3-phosphate dehydrogenase [NAD(+)], cytoplasmic (GPD1, P21695); 1-Acyl-sn-glycerol-3-phosphate acyltransferase epsilon (AGPAT5, Q9NUQ2); Phosphatidate cytidylyltransferase 2 (CDS2, O95674); CDP-diacylglycerol--glycerol-3-phosphate 3-phosphatidyltransferase, mitochondrial (PGS1, Q32NB8); Phosphatidylglycerophosphatase and protein-tyrosine phosphatase 1 (PTPMT1, Q8WUK0); Cardiolipin synthase (CRLS1, Q9UJA2); Glycerol-3-phosphate acyltransferase

## Genes in the diagram
GPAM

## Metabolites
(9Z,11Z)-Octadecadienoyl-CoA; CDP-DG(i-12:0/18:2(9Z,11Z)); Coenzyme A; Cytidine monophosphate; Cytidine triphosphate; Dihydroxyacetone phosphate; Glycerol 3-phosphate; Hydrogen Ion; Isododecanoyl-CoA; LysoPA(i-12:0/0:0); NAD; NADH; PA(i-12:0/18:2(9Z,11Z)); PG(16:0/16:0); PGP(i-12:0/18:2(9Z,11Z)); Phosphate; Pyrophosphate; Water

## Reactions among these elements
1. Dihydroxyacetone phosphate + NADH => Glycerol 3-phosphate + NAD; enzyme: Glycerol-3-phosphate dehydrogenase [NAD(+)], cytoplasmic (GPD1)
2. Isododecanoyl-CoA + Glycerol 3-phosphate => Coenzyme A + LysoPA(i-12:0/0:0); enzyme: Glycerol-3-phosphate acyltransferase (GPAM)
3. LysoPA(i-12:0/0:0) + (9Z,11Z)-Octadecadienoyl-CoA => PA(i-12:0/18:2(9Z,11Z)) + Coenzyme A; enzyme: 1-Acyl-sn-glycerol-3-phosphate acyltransferase epsilon (AGPAT5)
4. Cytidine triphosphate + PA(i-12:0/18:2(9Z,11Z)) => Pyrophosphate + CDP-DG(i-12:0/18:2(9Z,11Z)); enzyme: Phosphatidate cytidylyltransferase 2 (CDS2)
5. CDP-DG(i-12:0/18:2(9Z,11Z)) + Glycerol 3-phosphate => PGP(i-12:0/18:2(9Z,11Z)) + Cytidine monophosphate; enzyme: CDP-diacylglycerol--glycerol-3-phosphate 3-phosphatidyltransferase, mitochondrial (PGS1)

## References
PMID 16678169, PMID 21173190, PMID 22409430, PMID 16460752, PMID 24549054, PMID 7772607, PMID 14702039, PMID 17974005